Mycolic acid biosynthesis - Sinorhizobium fredii USDA 257
KEGG pathway sfd00074
Organism: Sinorhizobium fredii USDA 257 (Prokaryotes > Bacteria > Alphaproteobacteria > Sinorhizobium)
Projected from a reference pathway through KEGG orthologs, so not all of it need apply to this organism.
Class: Metabolism > Lipid metabolism

[Reactions]
* Acetyl-CoA => Malonyl-CoA. ATP + Acetyl-CoA + HCO3- <=> ADP + Orthophosphate + Malonyl-CoA (R00742, EC 6.4.1.2). Catalysed by acetyl-CoA/propionyl-CoA/long-chain acyl-CoA carboxylase, biotin carboxylase, biotin carboxyl carrier protein: bccA1 (USDA257_c17430), bccA2 (USDA257_c17780), bccA3 (USDA257_c25160).
* Malonyl-CoA + Acyl-carrier protein => Malonyl-[acyl-carrier protein]. Malonyl-CoA + Acyl-carrier protein <=> CoA + Malonyl-[acyl-carrier protein] (R01626, EC 2.3.1.39). Catalysed by [acyl-carrier-protein] S-malonyltransferase: fabD (USDA257_c08640).
* Very-long-chain acyl-CoA => Very-long-chain alpha-carboxyacyl-CoA. ATP + Very-long-chain acyl-CoA + HCO3- <=> ADP + Orthophosphate + Very-long-chain alpha-carboxyacyl-CoA (R13256, EC 6.4.1.-). Catalysed by acetyl-CoA/propionyl-CoA/long-chain acyl-CoA carboxylase, biotin carboxylase, biotin carboxyl carrier protein: bccA1, bccA2, bccA3.
* Apo-[acyl-carrier protein] => Acyl-carrier protein. CoA + Apo-[acyl-carrier protein] <=> Adenosine 3',5'-bisphosphate + Acyl-carrier protein (R01625, EC 2.7.8.7). Catalysed by holo-[acyl-carrier protein] synthase: acpS (USDA257_c07980).

[Other genes on the map]
* acpP (USDA257_c08660): acyl carrier protein AcpP [K02078]
